Degradation of aromatic compounds - Bacillus anthracis Sterne
KEGG pathway bat01220
Organism: Bacillus anthracis Sterne (Prokaryotes > Bacteria > Bacilli > Bacillus)
The steps and any description are KEGG's general ones. This genome's genes are matched to them by orthology.
Class: Pathway map

Microorganisms are known to be capable of degrading diverse chemical substances including man-made chemicals in the environment that are mostly aromatic compounds. This diagram illustrates combination patterns of reaction modules for biodegradation of aromatic compounds, consisting of three main types of ring dihydroxylation modules, followed by meta- or ortho-cleavage modules, together with an optional preprocessing module for converting methyl group to carboxyl group on the aromatic ring.

## Reactions
- Catechol => 2-Hydroxymuconate semialdehyde. Catechol + Oxygen <=> 2-Hydroxymuconate semialdehyde (R00816, EC 1.13.11.2). Catalysed by catechol 2,3-dioxygenase: BAS3326, BAS4255, glyoxase (BAS4256).
- 2-Hydroxymuconate <=> gamma-Oxalocrotonate (R03966, EC 5.3.2.6). Catalysed by 4-oxalocrotonate tautomerase: BAS5226.
- Acetaldehyde => Acetyl-CoA. Acetaldehyde + CoA + NAD+ <=> Acetyl-CoA + NADH + H+ (R00228, EC 1.2.1.10). Catalysed by acetaldehyde dehydrogenase / alcohol dehydrogenase: BAS4267.
- 4-Methylcatechol => 2-Hydroxy-5-methyl-cis,cis-muconic semialdehyde. 4-Methylcatechol + Oxygen <=> 2-Hydroxy-5-methyl-cis,cis-muconic semialdehyde (R05295, EC 1.13.11.2). Catalysed by catechol 2,3-dioxygenase: BAS3326, BAS4255, glyoxase.
- 2-Hydroxy-5-methyl-cis,cis-muconate <=> 2-Oxo-5-methyl-cis-muconate (R05389, EC 5.3.2.6). Catalysed by 4-oxalocrotonate tautomerase: BAS5226.
- 2-Hydroxy-6-ketononatrienedioate => 2-Hydroxy-2,4-pentadienoate. 2-Hydroxy-6-ketononatrienedioate + H2O <=> 2-Hydroxy-2,4-pentadienoate + Fumarate (R06789, EC 3.7.1.14). Catalysed by 2-hydroxy-6-oxonona-2,4-dienedioate hydrolase: BAS3098.
- Succinate + 2-Hydroxy-2,4-pentadienoate => 2-Hydroxy-6-oxonona-2,4-diene-1,9-dioate. 2-Hydroxy-2,4-pentadienoate + Succinate <=> 2-Hydroxy-6-oxonona-2,4-diene-1,9-dioate + H2O (R02603, EC 3.7.1.14). Catalysed by 2-hydroxy-6-oxonona-2,4-dienedioate hydrolase: BAS3098.
- 2-Carboxy-2,5-dihydro-5-oxofuran-2-acetate => 2-Oxo-2,3-dihydrofuran-5-acetate. 2-Carboxy-2,5-dihydro-5-oxofuran-2-acetate <=> 2-Oxo-2,3-dihydrofuran-5-acetate + CO2 (R03470, EC 4.1.1.44). Catalysed by 4-carboxymuconolactone decarboxylase: BAS1800.
- 2,3-Dihydroxytoluene => 2-Hydroxy-6-keto-2,4-heptadienoate. 2,3-Dihydroxytoluene + Oxygen <=> 2-Hydroxy-6-keto-2,4-heptadienoate (R04089, EC 1.13.11.2). Catalysed by catechol 2,3-dioxygenase: BAS3326, BAS4255, glyoxase.
- 3-Vinylcatechol => 2-Hydroxy-6-oxoocta-2,4,7-trienoate. 3-Vinylcatechol + Oxygen <=> 2-Hydroxy-6-oxoocta-2,4,7-trienoate (R05404, EC 1.13.11.2). Catalysed by catechol 2,3-dioxygenase: BAS3326, BAS4255, glyoxase.
- 1-Hydroxymethylnaphthalene => 1-Naphthaldehyde. 1-Hydroxymethylnaphthalene + NAD+ <=> 1-Naphthaldehyde + NADH + H+ (R06917, EC 1.1.1.1). Catalysed by S-(hydroxymethyl)glutathione dehydrogenase / alcohol dehydrogenase: BAS2912; acetaldehyde dehydrogenase / alcohol dehydrogenase: BAS4267; alcohol dehydrogenase, propanol-preferring: BAS2111.
- (2-Naphthyl)methanol => 2-Naphthaldehyde. (2-Naphthyl)methanol + NAD+ <=> 2-Naphthaldehyde + NADH + H+ (R06927, EC 1.1.1.1). Catalysed by S-(hydroxymethyl)glutathione dehydrogenase / alcohol dehydrogenase: BAS2912; acetaldehyde dehydrogenase / alcohol dehydrogenase: BAS4267; alcohol dehydrogenase, propanol-preferring: BAS2111.
